One subsystem of Pseudomonas_SEED_model (YongNie-PKU/GSMM-models), a genome-scale metabolic model of an organism or community that the file does not name: 8 reactions and 14 genes.
The model file names no subsystems; reactions are grouped by the subsystem or pathway that their identifiers have in BiGG, VMH, KEGG or MetaCyc, so a group may be only a fragment of its pathway.

1. 5 oxo L proline amidohydrolase ATP hydrolysing, EC 3.5.2.9
   2 H2O + ATP + 5-Oxoproline => ADP + Phosphate + L-Glutamate + H+  (cytosol_0)
   Genes: ENSB:4HpCDv-4_g4Qy8B

2. L-Glutamate:L-cysteine gamma-ligase (ADP-forming), EC 6.3.2.2
   ATP + L-Glutamate + L-Cysteine => ADP + Phosphate + H+ + gamma-Glutamylcysteine  (cytosol_0)
   Genes: ENSB:4G9u8sdOuPBGBvi

3. gamma-L-Glutamyl-L-cysteine:glycine ligase (ADP-forming), EC 6.3.2.3
   ATP + Glycine + gamma-Glutamylcysteine => ADP + Phosphate + GSH + H+  (cytosol_0)
   Genes: ENSB:wTTKERaDHBwIxsP

4. Glutathione:hydrogen-peroxide oxidoreductase, EC 1.11.1.9
   H2O2 + 2 GSH => 2 H2O + Oxidized glutathione  (cytosol_0)
   Genes: (ENSB:9BpWi0up0GIbZjY or ENSB:RXc2uozKMKkiXXw or ENSB:gQ8pqQdyhwwxqtd) or (ENSB:gQ8pqQdyhwwxqtd or ENSB:9BpWi0up0GIbZjY or ENSB:RXc2uozKMKkiXXw)

5. glutathione:NADP+ oxidoreductase, EC 1.6.4.2, 1.8.1.7
   NADP + 2 GSH <=> NADPH + H+ + Oxidized glutathione  (cytosol_0)
   Genes: ENSB:un11avkzIIWwJXG

6. Thiosulfate:thiol sulfurtransferase, EC 2.8.1.3
   2 GSH + H2S2O3 <=> H+ + Sulfite + Oxidized glutathione + H2S  (cytosol_0)
   Genes: ENSB:Lz9ZBTL2LWnYokZ

7. glutathione gamma glutamylaminopeptidase, EC 2.3.2.2, 3.4.19.13
   H2O + GSH <=> L-Glutamate + Cys-Gly  (cytosol_0)
   Genes: ENSB:pyROUeXtwWP1V4G or ENSB:BIvkn9pOuzFsKxF

8. L cysteinylglycine dipeptidase, EC 3.4.11.1, 3.4.11.2, 3.4.11.23
   H2O + Cys-Gly <=> Glycine + L-Cysteine  (cytosol_0)
   Genes: (ENSB:aaxIlmqovkGnDwT or ENSB:IpblK-XnleviAZs) or ENSB:ZrTnBVPyW1uKSh3 or ENSB:VEqwASXa3AGEeu7

Subsystem: Glutathione metabolism